Insect hormone biosynthesis in Nocardioides sp. (strain BAA-499 / JS614)
Subsystem of Path2Models BMID000000141618, a genome-scale metabolic model of Nocardioides sp. (strain BAA-499 / JS614). It holds 1 reaction.
The model assigns no subsystems; reactions are grouped by the KEGG pathway of their KEGG reaction, so a group may be only a fragment of its pathway. Arrows are two-way because the pipeline did not curate directions.

1. 2-trans,6-trans-farnesol:NADP+ 1-oxidoreductase (MNXR7098_i), EC 1.1.1.216
   H(+) + (2E,6E)-farnesal + NADPH ⇌ (2E,6E)-farnesol + NADP(+)  (intracellular)